One subsystem of FP (Clem-Jos/pairwise_tool_comp), a genome-scale metabolic model of an organism or community that the file does not name: 22 reactions and 1 gene.

1. Hydrolysis of L-alanyl-L-aspartate
   H2O + L-alanyl-L-aspartate ⇌ L-Aspartate + L-Alanine  (cytoplasm)
   Genes: COBRAProtein92 [FAEPRAA2165_02825]

2. Hydrolysis of L-alanyl-L-glutamine
   H2O + L-alanyl-L-glutamine ⇌ L-Glutamine + L-Alanine  (cytoplasm)
   Genes: COBRAProtein92 [FAEPRAA2165_02825]

3. Hydrolysis of L-alanyl-L-glutamate
   H2O + L-alanyl-L-glutamate ⇌ L-Glutamate + L-Alanine  (cytoplasm)
   Genes: COBRAProtein92 [FAEPRAA2165_02825]

4. Hydrolysis of L-alanylglycine
   H2O + L-alanylglycine ⇌ L-Alanine + Glycine  (cytoplasm)
   Genes: COBRAProtein92 [FAEPRAA2165_02825]

5. Hydrolysis of L-alanyl-L-histidine
   H2O + L-alanyl-L-histidine ⇌ proton + L-Alanine + L-Histidine  (cytoplasm)
   Genes: COBRAProtein92 [FAEPRAA2165_02825]

6. Hydrolysis of L-alanyl-L-leucine
   H2O + L-alanyl-L-leucine ⇌ L-Alanine + L-Leucine  (cytoplasm)
   Genes: COBRAProtein92 [FAEPRAA2165_02825]

7. Hydrolysis of L-alanyl-L-threonine
   H2O + L-alanyl-L-threonine ⇌ L-Alanine + L-Threonine  (cytoplasm)
   Genes: COBRAProtein92 [FAEPRAA2165_02825]

8. Hydrolysis of L-methionyl-L-alanine
   H2O + L-methionyl-L-alanine ⇌ L-Alanine + L-Methionine  (cytoplasm)
   Genes: COBRAProtein92 [FAEPRAA2165_02825]

9. Hydrolysis of Glycyl-L-methionine
   H2O + Glycyl-L-methionine ⇌ Glycine + L-Methionine  (cytoplasm)
   Genes: COBRAProtein92 [FAEPRAA2165_02825]

10. Hydrolysis of Glycyl-L-asparagine
   H2O + Glycyl-L-asparagine ⇌ Glycine + L-Asparagine  (cytoplasm)
   Genes: COBRAProtein92 [FAEPRAA2165_02825]

11. Hydrolysis of Glycyl-L-aspartate
   H2O + Glycyl-L-aspartate ⇌ L-Aspartate + Glycine  (cytoplasm)
   Genes: COBRAProtein92 [FAEPRAA2165_02825]

12. Hydrolysis of Glycyl-L-glutamine
   H2O + Glycyl-L-glutamine ⇌ L-Glutamine + Glycine  (cytoplasm)
   Genes: COBRAProtein92 [FAEPRAA2165_02825]

13. Hydrolysis of Glycyl-L-glutamate
   H2O + Glycyl-L-glutamate ⇌ L-Glutamate + Glycine  (cytoplasm)
   Genes: COBRAProtein92 [FAEPRAA2165_02825]

14. hydrolysis of glycylycine for uptake, EC 3.4.13.20, 3.4.13.18
   H2O + Glycyl-glycine ⇌ 2 Glycine  (cytoplasm)
   Genes: COBRAProtein92 [FAEPRAA2165_02825]

15. hydrolysis of Glycylleucine in the small intestine for cellular uptake, EC 3.4.13.19, 3.4.13.18
   H2O + Glycylleucine ⇌ Glycine + L-Leucine  (cytoplasm)
   Genes: COBRAProtein92 [FAEPRAA2165_02825]

16. hydrolysis of glycylphenylalanine, EC 3.4.11.2, 3.4.13
   H2O + Glycylphenylalanine ⇌ Glycine + L-Phenylalanine  (cytoplasm)
   Genes: COBRAProtein92 [FAEPRAA2165_02825]

17. hydrolysis of Prolylglycine in the small intestine for cellular uptake, EC 3.4.13.9
   H2O + Glycylproline ⇌ Glycine + L-Proline  (cytoplasm)
   Genes: COBRAProtein92 [FAEPRAA2165_02825]

18. Hydrolysis of Glycyl-L-tyrosine
   H2O + Glycyl-L-tyrosine ⇌ Glycine + L-Tyrosine  (cytoplasm)
   Genes: COBRAProtein92 [FAEPRAA2165_02825]

19. alanyl aminopeptidase (cys-gly), EC 3.4.11.2
   H2O + Cys-Gly → Glycine + L-Cysteine  (cytoplasm)
   Genes: COBRAProtein92 [FAEPRAA2165_02825]

20. aminopeptidase (pro-gly)
   H2O + L-Prolinylglycine → Glycine + L-Proline  (cytoplasm)
   Genes: COBRAProtein92 [FAEPRAA2165_02825]

21. Hydrolysis of L-Leucylglycine
   H2O + Leucylglycine → Glycine + L-Leucine  (cytoplasm)
   Genes: COBRAProtein92 [FAEPRAA2165_02825]

22. Hydrolysis of L-leucyl-L-leucine
   H2O + Leucylleucine → 2 L-Leucine  (cytoplasm)
   Genes: COBRAProtein92 [FAEPRAA2165_02825]

Subsystem: Peptide Degradation